Cardiolipin Biosynthesis CL(i-12:0/i-24:0/i-17:0/a-25:0) (SMP0054817, PW055725)

Organism: Homo sapiens
Category: Disease

Description
Cardiolipin (CL) is an important component of the inner mitochondrial membrane where it constitutes about 20% of the total lipid composition. It is essential for the optimal function of numerous enzymes that are involved in mitochondrial energy metabolism. (Wikipedia) Cardiolipin biosynthesis occurs mainly in the mitochondria, but there also exists an alternative synthesis route for CDP-diacylglycerol that takes place in the endoplasmic reticulum. This second route may supplement this pathway. All membrane-localized enzymes are coloured dark green in the image. First, dihydroxyacetone phosphate (or glycerone phosphate) from glycolysis is used by the cytosolic enzyme glycerol-3-phosphate dehydrogenase [NAD(+)] to synthesize sn-glycerol 3-phosphate. Second, the mitochondrial outer membrane enzyme glycerol-3-phosphate acyltransferase esterifies an acyl-group to the sn-1 position of sn-glycerol 3-phosphate to form 1-acyl-sn-glycerol 3-phosphate (lysophosphatidic acid or LPA). Third, the enzyme 1-acyl-sn-glycerol-3-phosphate acyltransferase converts LPA into phosphatidic acid (PA or 1,2-diacyl-sn-glycerol 3-phosphate) by esterifying an acyl-group to the sn-2 position of the glycerol backbone. PA is then transferred to the inner mitochondrial membrane to continue cardiolipin synthesis. Fourth, magnesium-dependent phosphatidate cytidylyltransferase catalyzes the conversion of PA into CDP-diacylglycerol. Fifth, CDP-diacylglycerol--glycerol-3-phosphate 3-phosphatidyltransferase synthesizes phosphatidylglycerophosphate (PGP). Sixth, phosphatidylglycerophosphatase and protein-tyrosine phosphatase dephosphorylates PGP to form phosphatidylglycerol (PG). Last, cardiolipin synthase catalyzes the synthesis of cardiolipin by transferring a phosphatidyl group from a second CDP-diacylglycerol to PG. It requires a divalent metal cation cofactor. Newly synthesized cardiolipins undergo remodeling, a process carried out by the enzyme tafazzin. A mutated tafazzin gene disrupts this post-synthetic remodeling and causes Barth syndrome (BTHS), an X-linked human disease (PMID: 16973164). BTHS patients seem to lack acyl specificity and consequently, many potential cardiolipin species can exist (PMID: 16226238).

Reactions
1. NADH + Dihydroxyacetone phosphate + Hydrogen Ion => NAD + Glycerol 3-phosphate; enzyme: Glycerol-3-phosphate dehydrogenase [NAD(+)], cytoplasmic (GPD1)
2. Isododecanoyl-CoA + Glycerol 3-phosphate => Coenzyme A + LPA(i-12:0/0:0); enzyme: Glycerol-3-phosphate acyltransferase 1, mitochondrial (GPAM)
3. LPA(i-12:0/0:0) + Isotetracosanoyl-CoA => Coenzyme A + PA(i-12:0/i-24:0); enzyme: 1-acyl-sn-glycerol-3-phosphate acyltransferase epsilon (AGPAT5)
4. PA(i-12:0/i-24:0) + Cytidine triphosphate => CDP-DG(i-12:0/i-24:0) + Pyrophosphate; enzyme: Phosphatidate cytidylyltransferase 2 (CDS2); EC 2.7.7.41
5. CDP-DG(i-12:0/i-24:0) + Glycerol 3-phosphate => Cytidine monophosphate + PGP(i-12:0/i-24:0); enzyme: CDP-diacylglycerol--glycerol-3-phosphate 3-phosphatidyltransferase, mitochondrial (PGS1); EC 2.7.8.5
6. Water + PGP(i-12:0/i-24:0) => PG(i-12:0/i-24:0) + Phosphate; enzyme: Phosphatidylglycerophosphatase and protein-tyrosine phosphatase 1 (PTPMT1)
7. PG(i-12:0/i-24:0) + CDP-DG(i-17:0/a-25:0) => Cytidine monophosphate + CL(i-12:0/i-24:0/i-17:0/a-25:0); enzyme: Cardiolipin synthase (CRLS1)

Linked pathways
Glycolysis via Dihydroxyacetone phosphate

Proteins
Phosphatidate cytidylyltransferase 2 (CDS2, O95674); Cardiolipin synthase (CRLS1, Q9UJA2); CDP-diacylglycerol--glycerol-3-phosphate 3-phosphatidyltransferase, mitochondrial (PGS1, Q32NB8); Glycerol-3-phosphate acyltransferase 1, mitochondrial (GPAM, Q9HCL2); Glycerol-3-phosphate dehydrogenase [NAD(+)], cytoplasmic (GPD1, P21695); Phosphatidylglycerophosphatase and protein-tyrosine phosphatase 1 (PTPMT1, Q8WUK0); 1-acyl-sn-glycerol-3-phosphate acyltransferase epsilon (AGPAT5, Q9NUQ2)

Metabolites
CDP-DG(i-12:0/i-24:0); CDP-DG(i-17:0/a-25:0); CL(i-12:0/i-24:0/i-17:0/a-25:0); Coenzyme A; Cytidine monophosphate; Cytidine triphosphate; Dihydroxyacetone phosphate; Glycerol 3-phosphate; Hydrogen Ion; Isododecanoyl-CoA; Isotetracosanoyl-CoA; LPA(i-12:0/0:0); NAD; NADH; PA(i-12:0/i-24:0); PG(i-12:0/i-24:0); PGP(i-12:0/i-24:0); Phosphate; Pyrophosphate; Water

References
PMID 16678169, PMID 21173190, PMID 22409430, PMID 18238778, PMID 16460752, PMID 24549054, PMID 7772607, PMID 14702039, PMID 17974005